Nostoc-punctiforme (paromita98/RECONSTRUCTION-OF-GENOME-SCALE-METABOLIC-MODEL): pyruvate fermentation to isobutanol (engineered)
Organism: Nostoc punctiforme
36 reactions and 8 genes.

reaction | equation | compartment | EC | gene rule | PMID
Ethanol:NAD+ oxidoreductase | NAD + Ethanol ⇌ H+ + NADH + Acetaldehyde | cytosol | 1.1.1.1 | NC_010628_1_7714506_7713340 | -
Glycerol:NAD+ oxidoreductase | NAD + Glycerol ⇌ H+ + NADH + D-Glyceraldehyde | cytosol | 1.1.1.1 | NC_010628_1_2990710_2989949 or NC_010628_1_7714506_7713340 | -
Retinol:NAD+ oxidoreductase | NAD + Retinol ⇌ H+ + NADH + Retinal | cytosol | 1.1.1.1 | NC_010628_1_7714506_7713340 | -
Propane-1,3-diol:NAD+ 1-oxidoreductase | H+ + NADH + Propanal ⇌ NAD + Optal | cytosol | 1.1.1.1 | NC_010628_1_7714506_7713340 | -
Phenylethylalcohol:NAD+ oxidoreductase | NAD + 2-phenylethanol ⇌ H+ + NADH + alpha-Tolualdehyde | cytosol | 1.1.1.1 | NC_010628_1_7714506_7713340 | -
4-Hydroxyphenylethanol:NAD+ oxidoreductase | NAD + Tyrosol ⇌ H+ + NADH + 4-Hydroxyphenylacetaldehyde | cytosol | 1.1.1.1 | NC_010628_1_7714506_7713340 | -
rxn03282 | NAD + 5beta-Cholestane-3alpha,7alpha,26-triol ⇌ H+ + NADH + 3alpha,7alpha-Dihydroxy-5beta-cholestan-26-al | cytosol | 1.1.1.1 | NC_010628_1_7714506_7713340 | -
3,4-Dihydroxyphenylethyleneglycol:NAD+ oxidoreductase | NAD + 3,4-Dihydroxyphenylethyleneglycol ⇌ H+ + NADH + 3,4-Dihydroxymandelaldehyde | cytosol | 1.1.1.1 | NC_010628_1_7714506_7713340 | -
3-Methylbutanol:NAD(P) oxidoreductase | NAD + Isoamyl alcohol ⇌ H+ + NADH + 3-Methylbutanal | cytosol | 1.1.1.1 | NC_010628_1_7714506_7713340 | -
1-hydroxymethylnaphthalene:NAD+ oxidoreductase | NAD + 1-Naphthalenemethanol ⇌ H+ + NADH + 1-Naphthaldehyde | cytosol | 1.1.1.1 | NC_010628_1_7714506_7713340 | -
(2-naphthyl)methanol:NAD+ oxidoreductase | NAD + (2-Naphthyl)methanol ⇌ H+ + NADH + 2-Naphthaldehyde | cytosol | 1.1.1.1 | NC_010628_1_7714506_7713340 | -
Trichloroethanol:NAD+ oxidoreductase | H+ + NADH + Chloral hydrate → H2O + NAD + Trichloroethanol | cytosol | 1.1.1.1 | NC_010628_1_7714506_7713340 | -
alcophosphamide:NAD+ oxidoreductase | H+ + NADH + Aldophosphamide ⇌ NAD + Alcophosphamide | cytosol | 1.1.1.1 | NC_010628_1_7714506_7713340 | -
2-phenyl-1,3-propanediol monocarbamate:NAD+ oxidoreductase | NAD + 2-Phenyl-1,3-propanediol monocarbamate ⇌ H+ + NADH + 3-Carbamoyl-2-phenylpropionaldehyde | cytosol | 1.1.1.1 | NC_010628_1_7714506_7713340 | -
4-hydroxy-5-phenyltetrahydro-1,3-oxazin-2-one:NAD+ oxidoreductase | NAD + 4-Hydroxy-5-phenyltetrahydro-1,3-oxazin-2-one ⇌ H+ + NADH + 5-Phenyl-1,3-oxazinane-2,4-dione | cytosol | 1.1.1.1 | NC_010628_1_7714506_7713340 | -
trans-3-Chloro-2-propene-1-ol:NAD+ oxidoreductase | NAD + trans-3-Chloro-2-propene-1-ol ⇌ H+ + NADH + 3-Chloroallyl aldehyde | cytosol | 1.1.1.1 | NC_010628_1_7714506_7713340 | -
cis-3-Chloro-2-propene-1-ol:NAD+ oxidoreductase | NAD + cis-3-Chloro-2-propene-1-ol ⇌ H+ + NADH + cis-3-Chloroallyl aldehyde | cytosol | 1.1.1.1 | NC_010628_1_7714506_7713340 | -
(R)-2,3-Dihydroxy-3-methylbutanoate:NADP+ oxidoreductase (isomerizing) | NADP + (2R)-2,3-dihydroxy-3-methylbutanoate ⇌ H+ + NADPH + (2S)-2-hydroxy-2-methyl-3-oxobutanoate | cytosol | 1.1.1.86, 1.1.1.89 | NC_010628_1_4558095_4559087 | -
(S)-2-Acetolactate pyruvate-lyase (carboxylating) | TPP + (2S)-2-hydroxy-2-methyl-3-oxobutanoate ⇌ Pyruvate + 2-Hydroxyethyl-ThPP | cytosol | 2.2.1.6, 4.1.3.18 | NC_010628_1_2128811_2127060 or NC_010628_1_5748961_5747357 | -
pyruvate:pyruvate acetaldehydetransferase (decarboxylating) | H+ + 2 Pyruvate → CO2 + ALCTT | cytosol | 2.2.1.6, 4.1.3.18 | NC_010628_1_2128811_2127060 or NC_010628_1_5748961_5747357 | -
2-Acetolactate pyruvate-lyase (carboxylating) | ALCTT + TPP ⇌ Pyruvate + 2-Hydroxyethyl-ThPP | cytosol | 2.2.1.6, 4.1.3.18 | NC_010628_1_2128811_2127060 or NC_010628_1_5748961_5747357 | -
pyruvate:thiamin diphosphate acetaldehydetransferase (decarboxylating) | H+ + Pyruvate + TPP → CO2 + 2-Hydroxyethyl-ThPP | cytosol | 2.2.1.6, 4.1.3.18 | NC_010628_1_2128811_2127060 or NC_010628_1_5748961_5747357 or NC_010628_1_2590894_2592600 | -
(S)-2-Aceto-2-hydroxybutanoate pyruvate-lyase (carboxylating) | 2-Hydroxyethyl-ThPP + 2-Oxobutyrate ⇌ TPP + 2-Aceto-2-hydroxybutanoate | cytosol | 2.2.1.6, 4.1.3.18 | NC_010628_1_2128811_2127060 or NC_010628_1_5748961_5747357 | -
(S)-2-Aceto-2-hydroxybutanoate:NADP+ oxidoreductase (isomerizing) | 2-Aceto-2-hydroxybutanoate ⇌ (R)-3-Hydroxy-3-methyl-2-oxopentanoate | cytosol | 1.1.1.86, 1.1.1.89 | NC_010628_1_4558095_4559087 | -
(R)-2,3-Dihydroxy-3-methylpentanoate:NADP+ oxidoreductase (isomerizing) | NADP + 2,3-Dihydroxy-3-methylvalerate ⇌ H+ + NADPH + (R)-3-Hydroxy-3-methyl-2-oxopentanoate | cytosol | 1.1.1.86, 1.1.1.89 | NC_010628_1_4558095_4559087 | -
ketol-acid reductoisomerase (2-Acetolactate) | H+ + NADPH + 2-Aceto-2-hydroxybutanoate ⇌ NADP + 2,3-Dihydroxy-3-methylvalerate | cytosol | 1.1.1.86, 1.1.1.89 | NC_010628_1_4558095_4559087 | -
(R)-2,3-Dihydroxy-3-methylpentanoate hydro-lyase | 2,3-Dihydroxy-3-methylvalerate → H2O + 3MOP | cytosol | 4.2.1.9 | NC_010628_1_4774018_4772348 | -
(3S)-3-Methyl-2-oxopentanoate carboxy-lyase | H+ + 3MOP → CO2 + 2-Methylbutanal | cytosol | 4.1.1.72 | NC_010628_1_2590897_2592552 | -
dihydroxy-acid dehydratase (2,3-dihydroxy-3-methylpentanoate) | 2,3-Dihydroxy-3-methylvalerate → H2O + (R)-2-Oxo-3-methylpentanoate | cytosol | 4.2.1.9 | NC_010628_1_4774018_4772348 | -
pyruvate:2-oxobutanoate acetaldehydetransferase (decarboxylating) | H+ + Pyruvate + 2-Oxobutyrate → CO2 + 2-Aceto-2-hydroxybutanoate | cytosol | 2.2.1.6, 4.1.3.18 | NC_010628_1_2128811_2127060 or NC_010628_1_5748961_5747357 | -
pyruvate:pyruvate acetaldehydetransferase (decarboxylating) | H+ + 2 Pyruvate → CO2 + (2S)-2-hydroxy-2-methyl-3-oxobutanoate | cytosol | 2.2.1.6, 4.1.3.18 | NC_010628_1_2128811_2127060 or NC_010628_1_5748961_5747357 | -
(S)-2-Acetolactate methylmutase | (2S)-2-hydroxy-2-methyl-3-oxobutanoate ⇌ 2-Oxo-3-hydroxyisovalerate | cytosol | 1.1.1.86, 1.1.1.89 | NC_010628_1_4558095_4559087 | -
(R)-2,3-Dihydroxy-3-methylbutanoate:NADP+ oxidoreductase (isomerizing) | NADP + 2,3-Dihydroxy-isovalerate ⇌ H+ + NADPH + 2-Oxo-3-hydroxyisovalerate | cytosol | 1.1.1.86, 1.1.1.89 | NC_010628_1_4558095_4559087 | -
2,3-Dihydroxy-3-methylbutanoate:NADP+ oxidoreductase (isomerizing) | H+ + ALCTT + NADPH → NADP + 2,3-Dihydroxy-isovalerate | cytosol | 1.1.1.86, 1.1.1.89 | NC_010628_1_4558095_4559087 | -
2,3-Dihydroxy-3-methylbutanoate hydro-lyase | 2,3-Dihydroxy-isovalerate → H2O + 3-Methyl-2-oxobutanoate | cytosol | 4.2.1.9 | NC_010628_1_4774018_4772348 | -
(R)-2,3-Dihydroxy-3-methylbutanoate hydro-lyase | (2R)-2,3-dihydroxy-3-methylbutanoate → H2O + 3-Methyl-2-oxobutanoate | cytosol | 4.2.1.9 | NC_010628_1_4774018_4772348 | -